L-aspartate degradation III (anaerobic) in an organism or community that the file does not name
Subsystem of akk_GCF_000020225.1 (Zhangjyfree/fast-mic-manuscript), a genome-scale metabolic model of an organism or community that the file does not name. It holds 4 reactions and 3 genes.

1. L-Glutamate:ammonia ligase (ADP-forming), EC 6.3.1.2
   NH3 + ATP + L-Glutamate -> Phosphate + H+ + ADP + L-Glutamine  (cytosol)
   Genes: NC_010655_1_1254 or NC_010655_1_1260

2. L-Aspartate ammonia-lyase, EC 3.5.1.38, 3.5.1.2
   L-Aspartate -> NH3 + Fumarate  (cytosol)
   Genes: NC_010655_1_39

3. glutamine synthetase, putative, EC 6.3.1.2
   NH3 + ATP + Undecaprenyl-diphospho-N-acetylmuramoyl-(N-acetylglucosamine)-L-alanyl-D-glutamyl-L-lysyl-D-alanyl-D-alanine -> Phosphate + H+ + ADP + Undecaprenyl-diphospho-N-acetylmuramoyl-(N-acetylglucosamine)-L-alanyl-D-glutaminyl-L-lysyl-D-alanyl-D-alanine  (cytosol)
   Genes: NC_010655_1_1254 or NC_010655_1_1260

4. glutamine synthetase, putative, EC 6.3.1.2
   NH3 + ATP + Undecaprenyl-diphospho-N-acetylmuramoyl--N-acetylglucosamine-L-ala-D-glu-meso-2-6-diaminopimeloyl-D-ala-D-ala -> Phosphate + H+ + ADP + Undecaprenyl-diphospho-N-acetylmuramoyl-(N-acetylglucosamine)-L-alanyl-D-glutaminyl-meso-2,6-diaminopimeloyl-D-alanyl-D-alanine  (cytosol)
   Genes: NC_010655_1_1254 or NC_010655_1_1260